1581050.0 (lanl/friendlyNets): Pyrimidine metabolism
Organism: Corynebacterium sp. HMSC04H06
35 reactions and 31 genes.
The model file names no subsystems; reactions are grouped by the subsystem or pathway that their identifiers have in BiGG, VMH, KEGG or MetaCyc, so a group may be only a fragment of its pathway.

1. ATP:CMP phosphotransferase (rxn00364_c0), EC 2.7.4.14, 2.7.4.25
   ATP + CMP + H+ <-> ADP + CDP  (cytosol)
   Genes: WP_070768098.1

2. 2'-Deoxycytidine diphosphate:oxidized-thioredoxin 2'-oxidoreductase (rxn06076_c0), EC 1.17.4.1
   CDP + trdrd -> H2O + dCDP + trdox  (cytosol)
   Genes: (WP_070769689.1 or WP_034666259.1 or WP_083319143.1) and (WP_070768628.1 or WP_070769692.1 or WP_052093126.1) and (WP_141759400.1 or WP_052205721.1)

3. ATP:dCDP phosphotransferase (rxn01673_c0), EC 2.7.4.6
   dCDP + ATP <-> dCTP + ADP  (cytosol)
   Genes: WP_070769091.1

4. dCTP aminohydrolase (dUMP-forming) (rxn05059_c0), EC 3.5.4.30
   2 H2O + dCTP -> dUMP + PPi + NH3 + H+  (cytosol)
   Genes: WP_070768424.1

5. ATP:dUMP phosphotransferase (rxn01517_c0), EC 2.7.4.4, 2.7.4.9
   ATP + H+ + dUMP <-> ADP + dUDP  (cytosol)
   Genes: WP_070767964.1

6. ATP:dUDP phosphotransferase (rxn01678_c0), EC 2.7.4.6
   dUDP + ATP <-> dUTP + ADP  (cytosol)
   Genes: WP_070769091.1

7. dUTP nucleotidohydrolase (rxn01519_c0), EC 3.6.1.19, 3.6.1.23
   H2O + dUTP -> PPi + 2 H+ + dUMP  (cytosol)
   Genes: WP_256381264.1

8. 2'-Deoxyuridine 5'-monophosphate phosphohydrolase (rxn01521_c0), EC 3.1.3.5
   H2O + dUMP -> Deoxyuridine + Phosphate  (cytosol)
   Genes: WP_070768625.1 or WP_070768320.1 or WP_070769553.1 or WP_083319181.1

9. 5,10-Methylenetetrahydrofolate:dUMP C-methyltransferase (rxn01520_c0), EC 2.1.1.45
   5-10-Methylenetetrahydrofolate + dUMP -> dTMP + Dihydrofolate  (cytosol)
   Genes: WP_070769368.1

10. Thymidylate 5'-phosphohydrolase (rxn01145_c0), EC 3.1.3.35, 3.1.3.5
   dTMP + H2O -> Thymidine + Phosphate  (cytosol)
   Genes: WP_070769553.1 or WP_083319181.1 or WP_070768625.1 or WP_070768320.1

11. ATP:dTMP phosphotransferase (rxn01513_c0), EC 2.7.4.12, 2.7.4.13, 2.7.4.9
   ATP + H+ + dTMP <-> ADP + dTDP  (cytosol)
   Genes: WP_070767964.1

12. ATP:dTDP phosphotransferase (rxn01512_c0), EC 2.7.4.6
   ATP + dTDP <-> ADP + TTP  (cytosol)
   Genes: WP_070769091.1

13. ATP:dCMP phosphotransferase (rxn01219_c0), EC 2.7.4.14, 2.7.4.25
   dCMP + ATP + H+ <-> ADP + dCDP  (cytosol)
   Genes: WP_070768098.1

14. NADPH:oxidized-thioredoxin oxidoreductase (rxn05289_c0), EC 1.6.4.5, 1.8.1.9
   NADPH + H+ + trdox <-> NADP + trdrd  (cytosol)
   Genes: WP_070767828.1

15. 2'-Deoxyuridine 5'-triphosphate:oxydized-thioredoxin 2'-oxidoreductase (rxn05235_c0), EC 1.17.4.2
   trdrd + CTP -> trdox + H2O + dCTP  (cytosol)
   Genes: WP_070768183.1

16. 2'-Deoxyuridine 5'-triphosphate:oxydized-thioredoxin 2'-oxidoreductase (rxn05236_c0), EC 1.17.4.2
   UTP + trdrd -> H2O + dUTP + trdox  (cytosol)
   Genes: WP_070768183.1

17. 2'-Deoxyuridine 5'-diphosphate:oxidized-thioredoxin 2'-oxidoreductase (rxn06075_c0), EC 1.17.4.1
   UDP + trdrd -> H2O + dUDP + trdox  (cytosol)
   Genes: (WP_070769689.1 or WP_034666259.1 or WP_083319143.1) and (WP_070768628.1 or WP_070769692.1 or WP_052093126.1) and (WP_141759400.1 or WP_052205721.1)

18. ATP:CDP phosphotransferase (rxn00409_c0), EC 2.7.4.6
   ATP + CDP <-> ADP + CTP  (cytosol)
   Genes: WP_070769091.1

19. CTP diphosphohydrolase (diphosphate-forming) (rxn00367_c0), EC 3.6.1.-, 3.6.1.65, 3.6.1.8
   H2O + CTP -> PPi + CMP + 2 H+  (cytosol)
   Genes: WP_070769559.1

20. ATP:2'-deoxy-5-hydroxymethylcytidine-5'-diphosphate phosphotransferase (rxn00107_c0), EC 2.7.4.6
   2'-Deoxy-5-hydroxymethylcytidine-5'-diphosphate + ATP -> 2'-Deoxy-5-hydroxymethylcytidine-5'-triphosphate + ADP  (cytosol)
   Genes: WP_070769091.1

21. 2'-Deoxycytidine 5'-monophosphate phosphohydrolase (rxn01218_c0), EC 3.1.3.-, 3.1.3.5
   H2O + dCMP -> Deoxycytidine + Phosphate  (cytosol)
   Genes: WP_070769553.1 or WP_083319181.1 or WP_070768625.1 or WP_070768320.1

22. Orotidine-5'-phosphate:diphosphate phospho-alpha-D-ribosyl-transferase (rxn01362_c0), EC 2.4.2.10
   PRPP + Orotate -> PPi + H+ + Orotidylic acid  (cytosol)
   Genes: WP_070768393.1

23. orotidine-5'-phosphate carboxy-lyase (UMP-forming) (rxn00710_c0), EC 4.1.1.23
   Orotidylic acid + H+ -> UMP + CO2  (cytosol)
   Genes: WP_070768353.1

24. Uridine 5'-monophosphate phosphohydrolase (rxn00708_c0), EC 3.1.3.5
   H2O + UMP -> Uridine + Phosphate  (cytosol)
   Genes: WP_070769553.1 or WP_083319181.1 or WP_070768625.1 or WP_070768320.1

25. Uridine ribohydrolase (rxn00797_c0), EC 3.2.2.3, 3.2.2.8
   H2O + Uridine <-> Uracil + D-Ribose  (cytosol)
   Genes: WP_070767811.1

26. UMP:diphosphate phospho-alpha-D-ribosyltransferase (rxn00711_c0), EC 2.4.2.9
   Uracil + PRPP -> PPi + H+ + UMP  (cytosol)
   Genes: WP_070768348.1 and WP_070769235.1

27. ATP:UMP phosphotransferase (rxn00119_c0), EC 2.7.4.14, 2.7.4.22, 2.7.4.4
   ATP + H+ + UMP <-> ADP + UDP  (cytosol)
   Genes: WP_070769730.1

28. Cytidine ribohydrolase (rxn01541_c0), EC 3.2.2.3, 3.2.2.8
   H2O + Cytidine <-> Cytosine + D-Ribose  (cytosol)
   Genes: WP_070767811.1

29. (S)-Dihydroorotate amidohydrolase (rxn01465_c0), EC 3.5.2.3
   H2O + S-Dihydroorotate <-> N-Carbamoyl-L-aspartate + H+  (cytosol)
   Genes: WP_070768350.1

30. Cytidine-5'-monophosphate phosphohydrolase (rxn00363_c0), EC 3.1.3.5, 3.1.3.91
   H2O + CMP -> Cytidine + Phosphate  (cytosol)
   Genes: WP_070769553.1 or WP_083319181.1 or WP_070768625.1 or WP_070768320.1

31. hydrogen-carbonate:L-glutamine amido-ligase (ADP-forming, carbamate-phosphorylating) (rxn00414_c0), EC 6.3.5.5
   H2O + 2 ATP + L-Glutamine + H2CO3 -> 2 ADP + Phosphate + L-Glutamate + 2 H+ + Carbamoylphosphate  (cytosol)
   Genes: WP_070768352.1 and WP_070768351.1

32. Carbamoyl-phosphate:L-aspartate carbamoyltransferase (rxn01018_c0), EC 2.1.3.2
   Carbamoylphosphate + L-Aspartate -> Phosphate + H+ + N-Carbamoyl-L-aspartate  (cytosol)
   Genes: WP_070768349.1

33. ATP:UDP phosphotransferase (rxn00117_c0), EC 2.7.4.6
   ATP + UDP <-> ADP + UTP  (cytosol)
   Genes: WP_070769091.1

34. Uridine triphosphate pyrophosphohydrolase (rxn00463_c0), EC 3.6.1.19, 3.6.1.8
   H2O + UTP -> PPi + 2 H+ + UMP  (cytosol)
   Genes: WP_070769559.1

35. UTP:ammonia ligase(ADP-forming) (rxn00410_c0), EC 6.3.4.2
   ATP + NH3 + UTP -> ADP + Phosphate + CTP + 2 H+  (cytosol)

Genes: WP_070768098.1, WP_070769091.1, WP_070769553.1, WP_083319181.1, WP_070768625.1, WP_070768320.1, WP_070768183.1, WP_070768353.1, WP_070768393.1, WP_070768350.1, WP_070769559.1, WP_070768348.1, WP_070769235.1, WP_070767811.1, WP_070768349.1, WP_070768352.1, WP_070768351.1, WP_070768424.1, WP_070767964.1, WP_070769689.1, WP_034666259.1, WP_083319143.1, WP_070768628.1, WP_070769692.1, WP_052093126.1, WP_141759400.1, WP_052205721.1, WP_070769730.1, WP_256381264.1, WP_070767828.1, WP_070769368.1